Reactions with no subsystem in Bartonella henselae
Subsystem of 38323.36 (emmamglass/Bacterial_Pathogens_GENRE_Database), a genome-scale metabolic model of Bartonella henselae. It holds 112 reactions and 93 genes.
Gene identifiers with a prefix, such as bhe:BH01270, appear to be sequence matches in KEGG and can belong to other species.

- Acyl-[acyl-carrier protein] + NADP <=> trans-2,3-Dehydroacyl-[acyl-carrier protein] + NADPH + H+ in the cytosol. 1.3.1.10-RXN (EC 1.3.1.104, 1.3.1.39), encoded by bhe:BH01270 or bhe:BH04310 or mrm:A7982_02081.
- N-Acetylmuramoyl-Ala + H2O <=> N-Acetyl-D-muramoate + L-Alanine in the cytosol. N-Acetylmuramoyl-Ala amidohydrolase (EC 3.5.1.28), encoded by bhe:BH08710 or jeh:EJN90_06415 or bhe:BH12510 or far:ABE41_007825 or jpo:G7058_00425 or tpz:Tph_c18470 or ppan:ESD82_12210.
- 0.5 L-Alanine + 0.25 L-Arginine + 0.5 L-Asparagine + 0.5 L-Aspartate + 0.05 L-Cysteine + 0.25 L-Glutamine + 0.5 L-Glutamate + 0.5 Glycine + 0.05 L-Histidine + 0.5 L-Isoleucine + 0.5 L-Leucine + 0.5 L-Lysine + 0.25 L-Methionine + 0.5 L-Phenylalanine + 0.25 L-Proline + 0.5 L-Serine + 0.5 L-Threonine + 0.05 L-Tryptophan + 0.25 L-Tyrosine + 0.5 L-Valine + H2O + 20 ATP => Protein biosynthesis + 20 ADP + 20 Phosphate in the cytosol. Protein biosynthesis, no gene assigned.
- 0.4 Protein biosynthesis + 0.15 RNA transcription + 0.05 DNA replication + 0.05 Lipid + 0.2 Cofactor Pool + 20 H2O + 20 ATP => Biomass + 20 ADP + 20 Phosphate in the cytosol. Biomass Reaction, no gene assigned.
- 1.527 L-Glutamate + 0.044 Glycine + 1.153 L-Alanine + 5.7e-05 L-Lysine + 0.414 L-Aspartate + 0.096 L-Arginine + 0.612 L-Serine + 0.123 L-Methionine + 0.004 L-Tryptophan + 0.313 L-Phenylalanine + 0.244 L-Tyrosine + 1.509 L-Leucine + 0.091 L-Histidine + 0.762 L-Proline + 0.249 L-Valine + 0.175 L-Threonine + 0.464 L-Isoleucine + 0.031 L-Cystine <=> Protein in the cytosol. Protein Synthesis C, no gene assigned.
- Protein <=> L-Glutamyl-tRNA-Glu in the cytosol. rxn05787, no gene assigned.
- ATP + L-Glutamate <=> PPi + AMP + L-Glutamyl-tRNA-Glu in the cytosol. Glutamyl-tRNA synthetase, mitochondrial, no gene assigned.
- 33 ATP + 26 L-Glutamate + 12 tRNA-Glu <=> 22 PPi + 43 AMP + 39 H+ + 6 L-Glutamyl-tRNA-Glu in the cytosol. L Glutamate Trna Glu Ligase Amp Forming, no gene assigned.
- 0.4928 L-Glutamate + 0.7723 Glycine + 0.5051 L-Alanine + 0.6114 L-Lysine + 0.2801 L-Aspartate + 0.3653 L-Arginine + 0.4928 L-Glutamine + 0.4091 L-Serine + 0.2145 L-Methionine + 0.1028 L-Tryptophan + 0.3329 L-Phenylalanine + 0.2097 L-Tyrosine + 0.1073 L-Cysteine + 0.6555 L-Leucine + 0.1546 L-Histidine + 0.3041 L-Proline + 0.2801 L-Asparagine + 0.5807 L-Valine + 0.3526 L-Threonine + 0.5107 L-Isoleucine <=> Protein in the cytosol. Protein synthesis (B. subtilis), no gene assigned.
- NADH + H+ + Oxidized glutathione <=> NAD + 2 GSH in the cytosol. glutathione-disulfide reductase (EC 1.8.1.7), encoded by bhe:BH06430.
- GSH + 2-(S-Glutathionyl)acetyl chloride <=> 2-(S-Glutathionyl)acetyl glutathione in the cytosol. 2-(S-Glutathionyl)acetyl chloride:glutathione R-transferase (EC 2.5.1.18), no gene assigned.
- Citrate <=> Isocitrate in the cytosol. Aconitate Hydratase, Glyoxysome (EC 4.2.1.3), encoded by hyf:DTO96_101282 or bhe:BH01160.
- 2 GTP <=> cdiGMP + 2 PPi + 2 H+ in the cytosol. Pled (EC 2.7.7.65), encoded by din:Selin_2550 or tjr:TherJR_1765 or woc:BA177_04115 or age:AA314_03789 or mbu:Mbur_1899.
- 5beta-Cholestane-3alpha,7alpha,26-triol + NAD <=> 3alpha,7alpha-Dihydroxy-5beta-cholestan-26-al + NADH + H+ in the cytosol. rxn03282 (EC 1.1.1.1), encoded by bals:HWV54_06770.
- H2O + NAD + 3alpha,7alpha-Dihydroxy-5beta-cholestan-26-al <=> 3alpha,7alpha-Dihydroxy-5beta-cholestanate + NADH + 2 H+ in the cytosol. 3alpha,7alpha-Dihydroxy-5beta-cholestan-26-al:NAD+ oxidoreductase (EC 1.2.1.3), encoded by bhn:PRJBM_00388.
- 2-Propyn-1-al + H2O + NAD <=> Propynoate + NADH + 2 H+ in the cytosol. 2-Propyn-1-al:NAD+ oxidoreductase (EC 1.2.1.3), encoded by bhn:PRJBM_00388.
- 2 Menaquinol + O2 <=> 2 mql7 + 2 H2O in the cytosol. menaquinol:O2 oxidoreductase (H+-transporting) (EC 1.10.3.12), encoded by lgz:NCTC10812_00019 or blh:BaLi_c40520 or pbv:AR543_21415 or kyr:CVV65_10450.
- N-Acetyl-beta-D-glucosamine + ATP <=> 2-acetamido-2-deoxy-1-O-phosphonato-alpha-D-glucopyranose + ADP + H+ in the cytosol. ATP:N-acetyl-D-glucosamine 1-phosphotransferase (EC 2.7.1.162), encoded by bqu:BQ00270 or btr:BT_0030.
- DNA 5'-phosphate + NAD <=> DNA + AMP + Nicotinamide ribonucleotide in the cytosol. (Deoxyribonucleotide)n:5'-phospho-(deoxyribonucleotide)m ligase (AMP-forming, NMN-forming) (EC 6.5.1.2), encoded by bhe:BH11140 or rum:CK1_05510.
- DNA 5'-phosphate + ATP <=> PPi + AMP + DNA in the cytosol. (Deoxyribonucleotide)n:5'-phospho-(deoxyribonucleotide)m ligase (AMP-forming) (EC 6.5.1.1), encoded by sbx:CA265_20470 or ppz:H045_08195.
- Se-Adenosylselenohomocysteine + H2O <=> Selenohomocysteine + Adenosine in the cytosol. Se-Adenosylselenohomocysteine hydrolase (EC 3.3.1.1), encoded by bhe:BH00310 or bqu:BQ00290.
- GTP + Adenosine <=> AMP + GDP + H+ in the cytosol. adenosine kinase, no gene assigned.
- NAD + 4-(Phosphonooxy)-threonine => NADH + CO2 + 3-Amino-2-oxopropyl phosphate in the cytosol. 4-(phosphonooxy)threonine:NAD oxidoreductase (EC 1.1.1.262), encoded by bhe:BH05410 or rhj:HZY79_12550.
- Base Q + tRNA guanine <=> tRNA queuine + Guanine in the cytosol. tRNA-guanine:queuine tRNA-ribosyltransferase (EC 2.4.2.29), encoded by bhe:BH10080.
- Protein asparagine + Oligosaccharide-PP-Dol <=> Glycoprotein with the oligosaccharide chain attached by N-glycosyl linkage to protein L-asparagine + Dolichyl diphosphate in the cytosol. Dolichyl-Diphosphooligosaccharide:Protein-L-Asparagine Oligopolysaccharidotransferase (EC 2.4.1.119, 2.4.99.18), encoded by nfn:NFRAN_1376.
- 2 Reducedferredoxin + 2 H+ <=> 2 Oxidizedferredoxin + H2 in the cytosol. (FeFe)-hydrogenase (EC 1.12.7.2, 1.12.99.-), encoded by barc:AOA65_1904 or thg:TCELL_1277 or cpo:COPRO5265_0933.
- CO2 + H+ + Succinyl-CoA + Reducedferredoxin <=> CoA + 2-Oxoglutarate + Oxidizedferredoxin in the cytosol. 2-oxoglutarate synthase (EC 1.2.7.3), encoded by mmil:sm9_1878.
- NADPH + 2-Oxoglutarate + H+ + Glutamine <=> NADP + 2 L-Glutamate in the cytosol. Glutamate Synthase (EC 1.4.1.13), no gene assigned.
- 40 H2O + 40 ATP + N2 + 12 Reduced-ferredoxins <=> 40 ADP + 40 Phosphate + 2 NH3 + 26 H+ + 3 H2 + 12 Oxidized-ferredoxins in the cytosol. rxn41598_c (EC 1.18.6.2), no gene assigned.
- NAD + 2 Formate + 2 Oxidized-ferredoxins <=> NADH + 2 CO2 + H+ + 2 Reduced-ferredoxins in the cytosol. rxn41785_c (EC 1.17.1.11), no gene assigned.
- Adenylylselenate + ATP <=> 3'-Phosphoadenylylselenate + ADP + H+ in the cytosol. ATP:adenylylsulfate 3'-phosphotransferase (EC 2.7.1.25), encoded by brk:CWS35_01960 or ead:OV14_b1343 or anc:GBB76_10480 or lug:FPZ22_04235.
- NADPH + O2 + 2-Octaprenyl-6-methoxyphenol => 2-Octaprenyl-6-methoxy-1,4-benzoquinone + H2O + NADP + ADP in the cytosol. R04989_c (EC 1.14.13.-), encoded by bhe:BH15520 or bhe:BH08540.
- H2O + Adenosine 3-5-bisphosphate => Phosphate + AMP in the cytosol. 3'(2'),5'-BISPHOSPHATE-NUCLEOTIDASE-RXN (EC 3.1.3.7), encoded by dat:HRM2_10850.
- Aldoxime <=> R-CN + H2O in the cytosol. Acetaldehyde oxime hydro-lyase (EC 4.99.1.5), encoded by noh:G5V57_16060.
- Monocarboxylic acid amide + H2O <=> Carboxylic acid + NH3 in the cytosol. Monocarboxylic acid amide amidohydrolase (EC 3.5.1.4), encoded by vei:Veis_0353 or lagg:B0E33_10030.
- H2S2O3 + O-Acetyl-L-serine + trdrd <=> Acetate + H+ + Sulfite + L-Cysteine + trdox in the cytosol. O3-Acetyl-L-serine acetate-lyase (adding hydrogen sulfide) (EC 2.5.1.47, 2.5.1.49), encoded by thap:FNC98_15825 or pfla:Pflav_073950.
- L-Cysteine + Dethiobiotin => L-Alanine + 2 H+ + BIOT in the cytosol. biotin synthase (ala-L producing), no gene assigned.
- 0.005 BIOT + 0.005 PAN + 0.005 Pyridoxol + 0.005 Folate + 0.005 Nicotinamide + 0.005 ABEE + 0.005 Riboflavin + 0.005 Thiamin + 0.005 Co2+ + 0.005 Mn2+ + 0.005 Mg + 0.005 Na+ + 0.005 Ca2+ + 0.005 Fe2+ + 0.005 K+ + 0.005 Cl- + 0.005 Acetyl-CoA + 0.0005 CoA + 0.0005 FAD + 0.005 NAD + 0.005 NADH + 0.005 NADP + 0.005 NADPH + 0.005 ATP + 0.005 ADP + 0.5 Phosphate + 0.005 PPi + 0.005 GTP + 0.005 GDP => Cofactor Pool in the cytosol. Cofactor Pool, no gene assigned.
- 2 L-Cysteine => L-Cystine + 2 H+ in the cytosol. rxn11118, no gene assigned.
- H2O + ATP + Selenomethionine <=> Se-Adenosylselenomethionine + Phosphate + PPi + H+ in the cytosol. Atp:L-Selenomethione S-Adenosyltransferase (EC 2.5.1.6), encoded by bhe:BH02200.
- UDP-glucose <=> Cellulose + UDP in the cytosol. Cellulose Synthase (Udp-Forming) (EC 2.4.1.12), encoded by vam:C4F17_04940.
- tRNA uridine + C15812 + ATP <=> C15811 + tRNA containing s2U + PPi + AMP in the cytosol. [enzyme]-S-sulfanylcysteine:tRNA-uridine sulfurtransferase(ATP-hydrolysing) (EC 2.8.1.4), encoded by bhe:BH12020.
- 5-Formyltetrahydrofolate + tRNA containing s2U + Glycine + AH2 <=> tRNA containing cnm5s2U + H2O + Tetrahydrofolate + A in the cytosol. tRNA uridine 5-carboxymethylaminomethyl modification, encoded by dol:Dole_0104 or bhe:BH16690 or hax:BALOs_3043 or bhe:BH16680 or cew:EKH84_02840 or lgt:E4T54_05960 or phy:AJ81_04495.
- Butyryl-CoA + A <=> Crotonyl-CoA + AH2 in the cytosol. Butanoyl Coa Acceptor 2 3 Oxidoreductase (EC 1.3.8.1), encoded by fnu:FN1424.
- [tRNA(Ile2)]-cytidine34 + L-Lysine + ATP <=> [tRNA(Ile2)]-lysidine34 + H2O + PPi + AMP in the cytosol. L-lysine:[tRNA(Ile2)]-cytidine34 ligase (AMP-forming) (EC 6.3.4.19), encoded by bhe:BH14760 or csc:Csac_1208.
- Vitamin K + NADH + H+ <=> Reduced Vitamin K + NAD in the cytosol. NADH:(quinone-acceptor) oxidoreductase (EC 1.6.5.2), encoded by dat:HRM2_16600 or mpw:MPR_3659.
- NAD + Dihydrolipoamide <=> NADH + H+ + Lipoamide in the cytosol. Dihydrolipoamide Dehydrogenase (EC 1.8.1.4), encoded by bhe:BH05780 or bhe:BH16520.
- Lipoamide + Pyruvate + H+ => S-Acetyldihydrolipoamide + CO2 in the cytosol. PYRUVATEDECARB-RXN (EC 1.2.4.1), encoded by bhe:BH05760 or bhe:BH05750.
- H+ + 3-Methyl-2-oxobutanoate + Lipoamide => S-(2-Methylpropionyl)-dihydrolipoamide + CO2 in the cytosol. 3-Methyl-2-Oxobutanoate:Lipoamide Oxidoreductase(Decarboxylating And Acceptor-2-Methylpropanoylating) (EC 1.2.4.4), encoded by phm:PSMK_10410.
- 2-Oxo-3-methylvalerate + H+ + Lipoamide <=> S-(2-Methylbutanoyl)-dihydrolipoamide + CO2 in the cytosol. 2-oxoisovalerate dehydrogenase, putative / 3-methyl-2-oxobutanoate dehydrogenase, putative / branched-chain alpha-keto acid dehydrogenase E1 alpha subunit, putative (EC 1.2.4.4), encoded by phm:PSMK_10410.
- 4MOP + Lipoamide <=> S-(3-Methylbutanoyl)-dihydrolipoamide-E + CO2 in the cytosol. 4-Methyl-2-Oxopentanoate:[Dihydrolipoyllysine-Residue (2-Methylpropanoyl)Transferase] Lipoyllysine 2-Oxidoreductase (Decarboxylating, Acceptor-2-Methylpropanoylating) (EC 1.2.4.4), encoded by phm:PSMK_10410.
- Pyruvate + 2-Hydroxyethyl-ThPP <=> TPP + (2S)-2-hydroxy-2-methyl-3-oxobutanoate in the cytosol. (S)-2-Acetolactate pyruvate-lyase (carboxylating) (EC 2.2.1.6), encoded by bhn:PRJBM_01055.
- 2-Oxobutyrate + 2-Hydroxyethyl-ThPP <=> TPP + 2-Aceto-2-hydroxybutanoate in the cytosol. (S)-2-Aceto-2-hydroxybutanoate pyruvate-lyase (carboxylating) (EC 2.2.1.6), encoded by bhn:PRJBM_01055.
- Pyruvate + 2-Hydroxyethyl-ThPP <=> TPP + ALCTT in the cytosol. 2-Acetolactate pyruvate-lyase (carboxylating) (EC 2.2.1.6), encoded by bhn:PRJBM_01055.
- 4--cytidine5-diphospho-2-C-methyl-D-erythritol + PPi => 2-C-methyl-D-erythritol4-phosphate + ADP + CTP in the cytosol. CTP: 2-C-Methyl-D-erythritol 4-phosphate cytidylyltransferase (EC 2.7.7.60), encoded by bhe:BH05820.
- tRNA precursor + ATP + 2 CTP <=> tRNA with a 3' CCA end + 3 PPi in the cytosol. CTP,CTP,ATP:tRNA cytidylyl,cytidylyl,adenylyltransferase (EC 2.7.7.72), encoded by bme:BMEI0463.
- tRNA with a 3' CC + ATP <=> PPi + H+ + tRNA with a 3' CCA end in the cytosol. ATP:tRNA adenylyltransferase (EC 2.7.7.72), encoded by bme:BMEI0463.
- CTP + tRNA precursor <=> tRNA with a 3' cytidine + PPi in the cytosol. CTP:tRNA cytidylyltransferase (EC 2.7.7.72), encoded by bme:BMEI0463.
- CTP + tRNA with a 3' cytidine <=> tRNA with a 3' CC + PPi + H+ in the cytosol. CTP:tRNA cytidylyltransferase (EC 2.7.7.72), encoded by bme:BMEI0463.
- 0.5 CTP + 0.5 UTP + 2 ATP + 0.5 GTP + H2O => RNA transcription + 2 ADP + 2 Phosphate + PPi in the cytosol. RNA transcription, no gene assigned.
- NADP + 6-O-phosphonato-alpha-D-glucopyranose <=> NADPH + H+ + 6-phospho-D-glucono-1-5-lactone in the cytosol. Glucose 6-Phosphate Dehydrogenase (G6P-A) (EC 1.1.1.49), encoded by bhe:BH03910.
- 4-Carboxy-4-hydroxy-2-oxoadipate <=> 4-Carboxy-2-oxo-3-hexenedioate + H2O in the cytosol. 4-Carboxy-4-hydroxy-2-oxoadipate hydro-lyase (EC 4.2.1.80), encoded by ebw:BWG_0239.
- 1,2-Diacyl-sn-glycerol ditetradecanoyl + UDP-glucose <=> Monoglucosyl-1,2 dimyristoylglycerol + UDP in the cytosol. myristoyl-UDP-glucosyltransferase (monoglucosyl), no gene assigned.
- 0.005 Phosphatidylglycerophosphate dihexadecanoyl + 0.005 Phosphatidylglycerol dioctadecanoyl + 0.005 Diglucosyl-1,2 dipalmitoylglycerol + 0.005 Diglucosyl-1,2 dimyristoylglycerol + 0.005 Monoglucosyl-1,2 dipalmitoylglycerol + 0.005 Phosphatidylglycerophosphate ditetradecanoyl + 0.005 Monoglucosyl-1,2 dimyristoylglycerol => Lipid in the cytosol. Lipid composition, no gene assigned.
- UDP-glucose + Monoglucosyl-1,2 dimyristoylglycerol <=> UDP + Diglucosyl-1,2 dimyristoylglycerol in the cytosol. myristoyl-UDP-glucosyltransferase (diglucosyl), no gene assigned.
- H2O => L-Serine in the cytosol. rxn07060 (EC 3.2.1.110), no gene assigned.
- tRNA(Sec) + ATP + L-Serine <=> L-Seryl-tRNA(Sec) + 2 ADP + PPi + AMP in the cytosol. L-serine:tRNASec ligase (AMP-forming) (EC 6.1.1.11), encoded by bhe:BH05610.
- ATP + NH3 + L-Aspartate => L-Asparagine + ADP + Phosphate + H+ in the cytosol. L-Aspartate:ammonia ligase (ADP-forming) (EC 6.3.1.4), no gene assigned.
- gly-L-asn + H2O <=> Glycine + L-Asparagine in the cytosol. aminopeptidase (gly-asn), no gene assigned.
- 0.01 episterol ester, yeast-specific + H2O <=> 0.015 Myristic acid + 0.01 Episterol + 0.655 hexadecenoate + 0.01 hexacosanoate + H+ + 0.02 Palmitate + 0.03 ocdca + 0.27 octadecenoate in the cytosol. episterol ester hydrolase, yeast-specific, no gene assigned.
- 2 NADPH + 3 H+ + Malonyl-CoA + Palmitate => ocdca + H2O + 2 NADP + CoA + CO2 in the cytosol. fatty acid synthase (n-C18:0), no gene assigned.
- H2O + 1,2-dioctadecanoyl-sn-glycerol 3-phosphate <=> 2-octadecanoyl-sn-glycerol 3-phosphate + H+ + ocdca in the cytosol. Phospholipase A1 (phosphatidate, n-C18:0) (periplasm) (EC 3.1.1.32), no gene assigned.
- H2O + 2-octadecanoyl-sn-glycerol 3-phosphate <=> 2 H+ + Glycerol-3-phosphate + ocdca in the cytosol. Lysophospholipase L2 (2-acylglycerophosphotidate, n-C18:0) (EC 3.1.1.5), no gene assigned.
- Glycerol-3-phosphate + Acyl-[acyl-carrier protein] <=> 1-Acyl-sn-glycerol 3-phosphate + ACP in the cytosol. acyl-ACP:sn-glycerol-3-phosphate 1-O-acyltransferase (EC 2.3.1.15), encoded by bhe:BH08180 or bhe:BH07620.
- 1-Acyl-sn-glycerol 3-phosphate + Acyl-[acyl-carrier protein] <=> 1,2-diacyl-sn-glycerol 3-phosphate + ACP in the cytosol. acyl-ACP:1-acyl-sn-glycerol-3-phosphate 2-O-acyltransferase (EC 2.3.1.51), encoded by bhn:PRJBM_01617.
- 1-tetradecanoyl-sn-glycerol 3-phosphate + H+ + Myristoyl-ACP <=> 1,2-ditetradecanoyl-sn-glycerol 3-phosphate + ACP in the cytosol. 1-tetradecanoyl-sn-glycerol 3-phosphate O-acyltransferase (n-C14:0) (EC 2.3.1.51), no gene assigned.
- Glycerol-3-phosphate + Myristoyl-ACP <=> ACP + 1-tetradecanoyl-sn-glycerol 3-phosphate in the cytosol. glycerol-3-phosphate acyltransferase (C14:0) (EC 2.3.1.15), no gene assigned.
- 18 H+ + 15 Butyryl-ACP + 4 Malonyl-acyl-carrierprotein- <=> 4 CO2 + 4 3-Oxohexanoyl-[acp] + 15 ACP in the cytosol. Butyryl [Acyl Carrier Protein] Malonyl [Acyl Carrier Protein] C Acyltransferase Decarboxylating, no gene assigned.
- H2O + 1,2-ditetradecanoyl-sn-glycerol 3-phosphate <=> 2 H+ + Myristic acid + 1-tetradecanoyl-sn-glycerol 3-phosphate in the cytosol. Phospholipase A2 (phosphatidate, n-C14:0) (periplasm) (EC 3.1.1.4), no gene assigned.
- CDP-1,2-ditetradecanoylglycerol + H2O <=> CMP + H+ + 1,2-ditetradecanoyl-sn-glycerol 3-phosphate in the cytosol. CDP-Diacylglycerol pyrophostatase (n-C14:0) (EC 3.6.1.26), no gene assigned.
- ATP + 1,2-Diacyl-sn-glycerol ditetradecanoyl <=> ADP + 1,2-ditetradecanoyl-sn-glycerol 3-phosphate in the cytosol. diacylglycerol kinase (n-C14:0) (EC 2.7.1.107), no gene assigned.
- CDP-1,2-ditetradecanoylglycerol + Glycerol-3-phosphate <=> Phosphatidylglycerophosphate ditetradecanoyl + CMP in the cytosol. Phosphatidylglycerol synthase (n-C14:0) (EC 2.7.8.5), no gene assigned.
- Glycerol-3-phosphate + CDP-1,2-dihexadecanoylglycerol <=> CMP + Phosphatidylglycerophosphate dihexadecanoyl in the cytosol. Phosphatidylglycerol synthase (n-C16:0) (EC 2.7.8.5), no gene assigned.
- 13 NADPH + Acetyl-CoA + 19 H+ + 7 Malonyl-CoA <=> 6 H2O + 13 NADP + 8 CoA + 7 CO2 + hexadecenoate in the cytosol. b-ketoacyl synthetase (n-C16:1), no gene assigned.
- 15 NADPH + Acetyl-CoA + 22 H+ + 8 Malonyl-CoA <=> octadecenoate + 7 H2O + 15 NADP + 9 CoA + 8 CO2 in the cytosol. b-ketoacyl synthetase (n-C18:1), no gene assigned.
- Dihydromonacolin L => 11 NADPH + S-Adenosyl-L-methionine + Acetyl-CoA + 10 H+ + 8 Malonyl-CoA in the cytosol. acyl-CoA:malonyl-CoA C-acyltransferase (decarboxylating, oxoacyl- (EC 2.3.1.161), no gene assigned.
- 2 S + S-Adenosyl-L-methionine + Octanoyl-ACP <=> L-Methionine + 5'-Deoxyadenosine + H+ + Lipoyl-ACP in the cytosol. Octanoyl [Acp] Sulfur Sulfurtransferase, encoded by bhe:BH05790.
- S-Adenosyl-L-methionine + 2 S + Protein N6-(octanoyl)lysine <=> L-Methionine + H+ + 5'-Deoxyadenosine + Protein N6-(lipoyl)lysine in the cytosol. Protein N6 Octanoyl Lysine Sulfur Sulfurtransferase, encoded by bhe:BH05790.
- tRNA guanine + S-Adenosyl-L-methionine <=> tRNA containing N1-methylguanine + S-Adenosyl-homocysteine + H+ in the cytosol. S-Adenosyl-L-methionine:tRNA (guanine-N1-)-methyltransferase, encoded by bhe:BH15820.
- rRNA + S-Adenosyl-L-methionine <=> rRNA containing N2-methylguanine + S-Adenosyl-homocysteine in the cytosol. S-adenosyl-L-methionine:rRNA (guanine-N2-)-methyltransferase (EC 2.1.1.171, 2.1.1.172, 2.1.1.173), encoded by bhe:BH02620 or hhz:NCTC10839_01071 or dsf:UWK_00711 or wce:WS08_1114 or gsn:YC6258_03849 or bhn:PRJBM_00220.
- Cobalt-precorrin 6B + 2 S-Adenosyl-L-methionine <=> Cobalt-precorrin 8 + CO2 + 2 S-Adenosyl-homocysteine + H+ in the cytosol. precorrin-6Y C5,15-methyltransferase (decarboxylating) (EC 2.1.1.132), encoded by mfc:BRM9_1092.
- Carboxybiotin-carboxyl-carrier protein + Acetyl-CoA <=> Malonyl-CoA + Holo-[carboxylase] in the cytosol. Acetyl-Coa Carboxylase (Biotin-Dependent) (EC 6.4.1.2), encoded by bhe:BH00340 or bhe:BH16340.
- ATP + H2CO3 + Holo-[carboxylase] <=> ADP + Phosphate + H+ + Carboxybiotin-carboxyl-carrier protein in the cytosol. biotin carboxylase (EC 6.3.4.14), encoded by bhe:BH08050.
- CDP-1,2-dihexadecanoylglycerol + L-Inositol <=> CMP + H+ + 1-Phosphatidyl-myo-inositol in the cytosol. CDP diacylglycerol inositon 3-phosphatidyltransferase, no gene assigned.
- 1-Phosphatidyl-myo-inositol + H2O <=> 1,2-Diacyl-sn-glycerol dihexadecanoyl + H+ + Inositol 1-phosphate in the cytosol. phospholipase C, no gene assigned.
- UDP-glucose + 1,2-Diacyl-sn-glycerol dihexadecanoyl <=> UDP + Monoglucosyl-1,2 dipalmitoylglycerol in the cytosol. palmitoyl-UDP-glucosyltransferase (monoglucosyl), no gene assigned.
- UDP-glucose + Monoglucosyl-1,2 dipalmitoylglycerol <=> UDP + Diglucosyl-1,2 dipalmitoylglycerol in the cytosol. palmitoyl-UDP-glucosyltransferase (diglucosyl), no gene assigned.
- Glutamine + phosphoribulosylformimino-AICAR-phosphate => imidazole acetol-phosphate + H2O + L-Glutamate + H+ + AICAR in the cytosol. Imidazole Glycerol Phosphate Synthase (EC 2.4.2.-, 4.2.1.19), no gene assigned.
- episterol ester, yeast-specific <=> H2O + imidazole acetol-phosphate in the cytosol. Imidazoleglycerol-phosphate dehydratase, no gene assigned.
- 30 UDP-N-acetyl-D-galactosamine + H2O + 30 UDP-glucose <=> tcam + 30 UDP + 30 H+ + 30 UMP in the cytosol. TECA4S, no gene assigned.
- 30 H2O + 30 UDP-glucose + 30 UDP-N-acetyl-D-galactosamine <=> tcam + 30 UDP + 60 H+ + 30 UMP in the cytosol. Minor Teichoic Acid Synthesis (N=30), no gene assigned.
- dATP + 0.5 dCTP + TTP + 0.5 dGTP + 4 ATP + H2O => DNA replication + 4 ADP + 4 Phosphate + PPi in the cytosol. DNA replication, no gene assigned.
- NH3 + ribose-5-phosphate + Glyceraldehyde3-phosphate => 4 H2O + Phosphate + Pyridoxal phosphate + H+ in the cytosol. Pyridoxal 5'-Phosphate Synthase (Glutamine Hydrolyzing) (EC 4.3.3.6), no gene assigned.
- Cycloartenol <=> Zymosterol in the cytosol. rxn06477, no gene assigned.
- Zymosterol + 2 CO2 => 6 NADPH + 6 O2 + 6 H+ in the cytosol. rxn03190 (EC 1.1.1.170, 1.1.1.270, 1.14.13.72), no gene assigned.
- 3 Fumarate + ProtoporphyrinogenIX <=> 3 Succinate + Protoporphyrin in the cytosol. protoporphyrinogen oxidase (anaerobic) (EC 1.3.3.4), no gene assigned.
- 2 H2O + 2 Urea => 2 CO2 + 3 NH3 in the cytosol. Urea Amidohydrolase, no gene assigned.
- 6 Amylose + H2O <=> Maltohexaose in the cytosol. RXN0-5181, no gene assigned.
- Amylose <=> Maltohexaose in the cytosol. alpha-amylase, no gene assigned.
- 50 ATP + 50 Glucose-1-phosphate <=> 50 ADP + 50 PPi + Starch in the cytosol. ADP Glucose Pyrophosphorylase (EC 2.7.7.27), no gene assigned.
- 2 Phosphatidylglycerol dioctadecanoyl <=> cardiolipin tetraoctadecanoyl + Glycerol in the cytosol. cardiolipin synthase (periplasmic, n-C18:0), no gene assigned.
- cardiolipin tetraoctadecanoyl + H2O <=> 1,2-dioctadecanoyl-sn-glycerol 3-phosphate + Phosphatidylglycerol dioctadecanoyl in the cytosol. cardiolipin hydrolase (periplasm, n-C18:0), no gene assigned.